# Biosynthesis of cofactors - Aquimarina sp. ERC-38
KEGG pathway aqe01240
Organism: Aquimarina sp. ERC-38 (Prokaryotes > Bacteria > Bacteroidota > Aquimarina)
Derived from the reference map by orthology, which does not show that the pathway is active here.
Class: Pathway map

Heme biosynthesis, plants and bacteria, glutamate => heme (module M00121, complete in this genome)
1) L-Glutamate => L-Glutamyl-tRNA(Glu). tRNA(Glu) + L-Glutamate + ATP <=> L-Glutamyl-tRNA(Glu) + Diphosphate + AMP (R05578, EC 6.1.1.17). Catalysed by glutamyl-tRNA synthetase: gltX (NBT05_05075).
2) L-Glutamyl-tRNA(Glu) => (S)-4-Amino-5-oxopentanoate. L-Glutamyl-tRNA(Glu) + NADPH + H+ <=> (S)-4-Amino-5-oxopentanoate + tRNA(Glu) + NADP+ (R04109, EC 1.2.1.70). Catalysed by glutamyl-tRNA reductase: hemA (NBT05_05840).
3) (S)-4-Amino-5-oxopentanoate => 5-Aminolevulinate. 5-Aminolevulinate <=> (S)-4-Amino-5-oxopentanoate (R02272, EC 5.4.3.8). Catalysed by glutamate-1-semialdehyde 2,1-aminomutase: hemL (NBT05_01365).
4) 5-Aminolevulinate => Porphobilinogen. 2 5-Aminolevulinate <=> Porphobilinogen + 2 H2O (R00036, EC 4.2.1.24). Catalysed by porphobilinogen synthase: hemB (NBT05_05905).
5) Porphobilinogen => Hydroxymethylbilane. 4 Porphobilinogen + H2O <=> Hydroxymethylbilane + 4 Ammonia (R00084, EC 2.5.1.61). Catalysed by hydroxymethylbilane synthase: hemC (NBT05_05845).
6) Hydroxymethylbilane => Uroporphyrinogen III. Hydroxymethylbilane <=> Uroporphyrinogen III + H2O (R03165, EC 4.2.1.75). Catalysed by uroporphyrinogen-III synthase: NBT05_05860, NBT05_06020.
7) Uroporphyrinogen III => Coproporphyrinogen III. Uroporphyrinogen III <=> Coproporphyrinogen III + 4 CO2 (R03197, EC 4.1.1.37). Catalysed by uroporphyrinogen decarboxylase: hemE (NBT05_05865).
8) Coproporphyrinogen III => Protoporphyrinogen IX. Coproporphyrinogen III + Oxygen <=> Protoporphyrinogen IX + 2 CO2 + 2 H2O (R03220, EC 1.3.3.3). Catalysed by coproporphyrinogen III oxidase: hemF (NBT05_05875).
9) Protoporphyrinogen IX => Protoporphyrin. Protoporphyrinogen IX + 3 Acceptor <=> Protoporphyrin + 3 Reduced acceptor (R12605, EC 1.3.99.-). Catalysed by protoporphyrinogen IX oxidase: NBT05_05810.
10) Protoporphyrin => Heme. Protoporphyrin + Fe2+ <=> Heme + 2 H+ (R00310, EC 4.98.1.1). Catalysed by protoporphyrin/coproporphyrin ferrochelatase: hemH (NBT05_05825).

Pyrimidine ribonucleotide biosynthesis, UMP => UDP/UTP,CDP/CTP (module M00052, complete in this genome)
1) UMP <=> UDP. ATP + UMP <=> ADP + UDP (R00158, EC 2.7.4.22). Catalysed by uridylate kinase: pyrH (NBT05_01995).
2) UDP <=> UTP. ATP + UDP <=> ADP + UTP (R00156, EC 2.7.4.6). Catalysed by nucleoside-diphosphate kinase: NBT05_15785.
3) UTP => CTP. ATP + UTP + Ammonia <=> ADP + Orthophosphate + CTP (R00571, EC 6.3.4.2). Catalysed by CTP synthase: NBT05_16185. Alternatively: ATP + UTP + L-Glutamine + H2O <=> ADP + Orthophosphate + CTP + L-Glutamate (R00573, EC 6.3.4.2). Catalysed by CTP synthase: NBT05_16185.
4) CTP <=> CDP. ATP + CDP <=> ADP + CTP (R00570, EC 2.7.4.6). Catalysed by nucleoside-diphosphate kinase: NBT05_15785.

Pantothenate biosynthesis, valine/L-aspartate => pantothenate (module M00119, complete in this genome)
1) L-Valine <=> 3-Methyl-2-oxobutanoic acid. L-Valine + 2-Oxoglutarate <=> 3-Methyl-2-oxobutanoic acid + L-Glutamate (R01214, EC 2.6.1.42). Catalysed by branched-chain amino acid aminotransferase: NBT05_00165, NBT05_14655.
2) 3-Methyl-2-oxobutanoic acid => 2-Dehydropantoate. 5,10-Methylenetetrahydrofolate + 3-Methyl-2-oxobutanoic acid + H2O <=> Tetrahydrofolate + 2-Dehydropantoate (R01226, EC 2.1.2.11). Catalysed by 3-methyl-2-oxobutanoate hydroxymethyltransferase: panB (NBT05_12945).
3) 2-Dehydropantoate => (R)-Pantoate. (R)-Pantoate + NADP+ <=> 2-Dehydropantoate + NADPH + H+ (R02472, EC 1.1.1.169). Catalysed by 2-dehydropantoate 2-reductase: NBT05_04320.
4) New starting compound: L-Aspartate => beta-Alanine. L-Aspartate <=> beta-Alanine + CO2 (R00489, EC 4.1.1.11). Catalysed by aspartate 1-decarboxylase: NBT05_06710.
5) (R)-Pantoate + beta-Alanine => Pantothenate. ATP + (R)-Pantoate + beta-Alanine <=> AMP + Diphosphate + Pantothenate (R02473, EC 6.3.2.1). Catalysed by pantoate--beta-alanine ligase: panC (NBT05_06715).

Coenzyme A biosynthesis, pantothenate => CoA (module M00120, complete in this genome)
1) Pantothenate => D-4'-Phosphopantothenate. ATP + Pantothenate <=> ADP + D-4'-Phosphopantothenate (R03018, EC 2.7.1.33). Catalysed by type III pantothenate kinase: NBT05_03010.
2) D-4'-Phosphopantothenate => (R)-4'-Phosphopantothenoyl-L-cysteine. CTP + D-4'-Phosphopantothenate + L-Cysteine <=> CMP + Diphosphate + (R)-4'-Phosphopantothenoyl-L-cysteine (R04231, EC 6.3.2.5). Catalysed by phosphopantothenoylcysteine decarboxylase / phosphopantothenate---cysteine ligase: coaBC (NBT05_10340).
3) (R)-4'-Phosphopantothenoyl-L-cysteine => Pantetheine 4'-phosphate. (R)-4'-Phosphopantothenoyl-L-cysteine <=> Pantetheine 4'-phosphate + CO2 (R03269, EC 4.1.1.36). Catalysed by phosphopantothenoylcysteine decarboxylase / phosphopantothenate---cysteine ligase: coaBC.
4) Pantetheine 4'-phosphate => Dephospho-CoA. ATP + Pantetheine 4'-phosphate <=> Diphosphate + Dephospho-CoA (R03035, EC 2.7.7.3). Catalysed by pantetheine-phosphate adenylyltransferase: coaD (NBT05_16560).
5) Dephospho-CoA => CoA. ATP + Dephospho-CoA <=> ADP + CoA (R00130, EC 2.7.1.24). Catalysed by dephospho-CoA kinase: coaE (NBT05_10370).

Biotin biosynthesis, pimeloyl-ACP/CoA => biotin (module M00123, complete in this genome)
1) Pimeloyl-[acyl-carrier protein] => 8-Amino-7-oxononanoate. Pimeloyl-[acyl-carrier protein] + L-Alanine <=> 8-Amino-7-oxononanoate + Acyl-carrier protein + CO2 (R10124, EC 2.3.1.47). Catalysed by 8-amino-7-oxononanoate synthase: NBT05_03920.
2) New starting compound: Pimeloyl-CoA => 8-Amino-7-oxononanoate. Pimeloyl-CoA + L-Alanine <=> 8-Amino-7-oxononanoate + CoA + CO2 (R03210, EC 2.3.1.47). Catalysed by 8-amino-7-oxononanoate synthase: NBT05_03920.
3) 8-Amino-7-oxononanoate => 7,8-Diaminononanoate. S-Adenosyl-L-methionine + 8-Amino-7-oxononanoate <=> S-Adenosyl-4-methylthio-2-oxobutanoate + 7,8-Diaminononanoate (R03231, EC 2.6.1.62). Catalysed by adenosylmethionine---8-amino-7-oxononanoate aminotransferase: bioA (NBT05_03940).
4) 7,8-Diaminononanoate => Dethiobiotin. ATP + 7,8-Diaminononanoate + CO2 <=> ADP + Orthophosphate + Dethiobiotin (R03182, EC 6.3.3.3). Catalysed by dethiobiotin synthetase: bioD (NBT05_03930).
5) Dethiobiotin => Biotin. Dethiobiotin + Sulfur donor + 2 S-Adenosyl-L-methionine + 2 e- + 2 H+ <=> Biotin + 2 L-Methionine + 2 5'-Deoxyadenosine (R01078, EC 2.8.1.6). Catalysed by biotin synthase: bioB (NBT05_03955).

Adenine ribonucleotide biosynthesis, IMP => ADP,ATP (module M00049, complete in this genome)
1) IMP => N6-(1,2-Dicarboxyethyl)-AMP. GTP + IMP + L-Aspartate <=> GDP + Orthophosphate + N6-(1,2-Dicarboxyethyl)-AMP (R01135, EC 6.3.4.4). Catalysed by adenylosuccinate synthase: NBT05_16080.
2) N6-(1,2-Dicarboxyethyl)-AMP => AMP. N6-(1,2-Dicarboxyethyl)-AMP <=> Fumarate + AMP (R01083, EC 4.3.2.2). Catalysed by adenylosuccinate lyase: purB (NBT05_17710).
3) AMP => ADP. ATP + AMP <=> 2 ADP (R00127, EC 2.7.4.3). Catalysed by adenylate kinase: NBT05_08390.
4) ADP => ATP. ATP + NDP <=> ADP + Nucleoside triphosphate (R00331, EC 2.7.4.6). Catalysed by nucleoside-diphosphate kinase: NBT05_15785.

Lipoic acid biosynthesis, plants and bacteria, octanoyl-ACP => dihydrolipoyl-E2/H (module M00881, complete in this genome)
1) Octanoyl-[acp] => [Lipoyl-carrier protein E2]-N6-octanoyl-L-lysine. Octanoyl-[acp] + Lipoyl-carrier protein E2 <=> [Lipoyl-carrier protein E2]-N6-octanoyl-L-lysine + Acyl-carrier protein (R12427, EC 2.3.1.181). Catalysed by lipoyl(octanoyl) transferase: lipB (NBT05_00860).
2) [Lipoyl-carrier protein E2]-N6-octanoyl-L-lysine => Enzyme N6-(dihydrolipoyl)lysine. [Lipoyl-carrier protein E2]-N6-octanoyl-L-lysine + [Fe-S] cluster scaffold protein carrying a [4Fe-4S]2+ cluster + 2 S-Adenosyl-L-methionine + 2 Reduced [2Fe-2S] ferredoxin + 8 H+ <=> Enzyme N6-(dihydrolipoyl)lysine + [Fe-S] cluster scaffold protein + 2 Hydrogen sulfide + 4 Fe2+ + 2 L-Methionine + 2 5'-Deoxyadenosine + 2 Oxidized [2Fe-2S] ferredoxin (R12423, EC 2.8.1.8). Catalysed by lipoyl synthase: lipA (NBT05_16740).
3) From the substrate of step 1: Octanoyl-[acp] => [Glycine cleavage system H]-N6-octanoyl-L-lysine. Octanoyl-[acp] + Glycine cleavage system H <=> [Glycine cleavage system H]-N6-octanoyl-L-lysine + Acyl-carrier protein (R12428, EC 2.3.1.181). Catalysed by lipoyl(octanoyl) transferase: lipB.
4) [Glycine cleavage system H]-N6-octanoyl-L-lysine => Dihydrolipoylprotein. [Glycine cleavage system H]-N6-octanoyl-L-lysine + [Fe-S] cluster scaffold protein carrying a [4Fe-4S]2+ cluster + 2 S-Adenosyl-L-methionine + 2 Reduced [2Fe-2S] ferredoxin + 8 H+ <=> Dihydrolipoylprotein + [Fe-S] cluster scaffold protein + 2 Hydrogen sulfide + 4 Fe2+ + 2 L-Methionine + 2 5'-Deoxyadenosine + 2 Oxidized [2Fe-2S] ferredoxin (R12424, EC 2.8.1.8). Catalysed by lipoyl synthase: lipA.

Riboflavin biosynthesis, plants and bacteria, GTP => riboflavin/FMN/FAD (module M00125, partly present)
1) GTP => 2,5-Diamino-6-(5-phospho-D-ribosylamino)pyrimidin-4(3H)-one. GTP + 4 H2O <=> Formate + 2,5-Diamino-6-(5-phospho-D-ribosylamino)pyrimidin-4(3H)-one + 2 Orthophosphate (R00425, EC 3.5.4.25). Catalysed by 3,4-dihydroxy 2-butanone 4-phosphate synthase / GTP cyclohydrolase II: ribB (NBT05_12240).
2) 2,5-Diamino-6-(5-phospho-D-ribosylamino)pyrimidin-4(3H)-one => 5-Amino-6-(5'-phosphoribosylamino)uracil. 2,5-Diamino-6-(5-phospho-D-ribosylamino)pyrimidin-4(3H)-one + H2O <=> 5-Amino-6-(5'-phosphoribosylamino)uracil + Ammonia (R03459, EC 3.5.4.26). Catalysed by diaminohydroxyphosphoribosylaminopyrimidine deaminase / 5-amino-6-(5-phosphoribosylamino)uracil reductase: ribD (NBT05_10285).
3) 5-Amino-6-(5'-phosphoribosylamino)uracil => 5-Amino-6-(5'-phospho-D-ribitylamino)uracil. 5-Amino-6-(5'-phospho-D-ribitylamino)uracil + NADP+ <=> 5-Amino-6-(5'-phosphoribosylamino)uracil + NADPH + H+ (R03458, EC 1.1.1.193). Catalysed by diaminohydroxyphosphoribosylaminopyrimidine deaminase / 5-amino-6-(5-phosphoribosylamino)uracil reductase: ribD.
4) 5-Amino-6-(5'-phospho-D-ribitylamino)uracil => 5-Amino-6-(1-D-ribitylamino)uracil. Reaction R07280. No gene is listed for this step.
5) New starting compound: D-Ribulose 5-phosphate => L-3,4-Dihydroxybutan-2-one 4-phosphate. D-Ribulose 5-phosphate <=> L-3,4-Dihydroxybutan-2-one 4-phosphate + Formate (R07281, EC 4.1.99.12). Catalysed by 3,4-dihydroxy 2-butanone 4-phosphate synthase / GTP cyclohydrolase II: ribB.
6) 5-Amino-6-(1-D-ribitylamino)uracil + L-3,4-Dihydroxybutan-2-one 4-phosphate => 6,7-Dimethyl-8-(D-ribityl)lumazine. 5-Amino-6-(1-D-ribitylamino)uracil + L-3,4-Dihydroxybutan-2-one 4-phosphate <=> 6,7-Dimethyl-8-(D-ribityl)lumazine + 2 H2O + Orthophosphate (R04457, EC 2.5.1.78). Catalysed by 6,7-dimethyl-8-ribityllumazine synthase: ribH (NBT05_13420).
7) 6,7-Dimethyl-8-(D-ribityl)lumazine => Riboflavin. 2 6,7-Dimethyl-8-(D-ribityl)lumazine <=> Riboflavin + 5-Amino-6-(1-D-ribitylamino)uracil (R00066, EC 2.5.1.9). Catalysed by riboflavin synthase: NBT05_04210.
8) Riboflavin => FMN. ATP + Riboflavin <=> ADP + FMN (R00549, EC 2.7.1.26). Catalysed by riboflavin kinase / FMN adenylyltransferase: NBT05_02425.
9) FMN => FAD. ATP + FMN <=> Diphosphate + FAD (R00161, EC 2.7.7.2). Catalysed by riboflavin kinase / FMN adenylyltransferase: NBT05_02425.

Pimeloyl-ACP biosynthesis, BioC-BioH pathway, malonyl-ACP => pimeloyl-ACP (module M00572, partly present)
1) Malonyl-[acyl-carrier protein] => Malonyl-[acp] methyl ester. Reaction R09543. No gene is listed for this step.
2) Malonyl-[acp] methyl ester => 3-Ketoglutaryl-[acp] methyl ester. Malonyl-[acp] methyl ester + Malonyl-[acyl-carrier protein] <=> 3-Ketoglutaryl-[acp] methyl ester + CO2 + Acyl-carrier protein (R10115, EC 2.3.1.179, 2.3.1.41). Catalysed by 3-oxoacyl-[acyl-carrier-protein] synthase I: NBT05_14365; 3-oxoacyl-[acyl-carrier-protein] synthase II: fabF (NBT05_04800).
3) 3-Ketoglutaryl-[acp] methyl ester => 3-Hydroxyglutaryl-[acp] methyl ester. 3-Ketoglutaryl-[acp] methyl ester + NADPH + H+ <=> 3-Hydroxyglutaryl-[acp] methyl ester + NADP+ (R10116, EC 1.1.1.100). Catalysed by 3-oxoacyl-[acyl-carrier protein] reductase: fabG (NBT05_15290).
4) 3-Hydroxyglutaryl-[acp] methyl ester => Enoylglutaryl-[acp] methyl ester. 3-Hydroxyglutaryl-[acp] methyl ester <=> Enoylglutaryl-[acp] methyl ester + H2O (R10117, EC 4.2.1.59). Catalysed by 3-hydroxyacyl-[acyl-carrier-protein] dehydratase: NBT05_14360.
5) Enoylglutaryl-[acp] methyl ester => Glutaryl-[acp] methyl ester. Enoylglutaryl-[acp] methyl ester + NADPH + H+ <=> Glutaryl-[acp] methyl ester + NADP+ (R10118, EC 1.3.1.10). Catalysed by enoyl-[acyl-carrier protein] reductase I: NBT05_10355.
6) Glutaryl-[acp] methyl ester => 3-Ketopimeloyl-[acp] methyl ester. Glutaryl-[acp] methyl ester + Malonyl-[acyl-carrier protein] <=> 3-Ketopimeloyl-[acp] methyl ester + CO2 + Acyl-carrier protein (R10119, EC 2.3.1.179, 2.3.1.41). Catalysed by 3-oxoacyl-[acyl-carrier-protein] synthase I: NBT05_14365; 3-oxoacyl-[acyl-carrier-protein] synthase II: fabF.
7) 3-Ketopimeloyl-[acp] methyl ester => 3-Hydroxypimeloyl-[acp] methyl ester. 3-Ketopimeloyl-[acp] methyl ester + NADPH + H+ <=> 3-Hydroxypimeloyl-[acp] methyl ester + NADP+ (R10120, EC 1.1.1.100). Catalysed by 3-oxoacyl-[acyl-carrier protein] reductase: fabG.
8) 3-Hydroxypimeloyl-[acp] methyl ester => Enoylpimeloyl-[acp] methyl ester. 3-Hydroxypimeloyl-[acp] methyl ester <=> Enoylpimeloyl-[acp] methyl ester + H2O (R10121, EC 4.2.1.59). Catalysed by 3-hydroxyacyl-[acyl-carrier-protein] dehydratase: NBT05_14360.
9) Enoylpimeloyl-[acp] methyl ester => Pimeloyl-[acyl-carrier protein] methyl ester. Enoylpimeloyl-[acp] methyl ester + NADPH + H+ <=> Pimeloyl-[acyl-carrier protein] methyl ester + NADP+ (R10122, EC 1.3.1.10). Catalysed by enoyl-[acyl-carrier protein] reductase I: NBT05_10355.
10) Pimeloyl-[acyl-carrier protein] methyl ester => Pimeloyl-[acyl-carrier protein]. Reaction R09725. No gene is listed for this step.

Tetrahydrofolate biosynthesis, GTP => THF (module M00126, partly present)
1) GTP => Formamidopyrimidine nucleoside triphosphate. GTP + H2O <=> Formamidopyrimidine nucleoside triphosphate (R00428, EC 3.5.4.16). Catalysed by GTP cyclohydrolase IA: folE (NBT05_12055), folE (NBT05_16815).
2) Formamidopyrimidine nucleoside triphosphate => 2,5-Diaminopyrimidine nucleoside triphosphate. Formamidopyrimidine nucleoside triphosphate + H2O <=> 2,5-Diaminopyrimidine nucleoside triphosphate + Formate (R05046, EC 3.5.4.16). Catalysed by GTP cyclohydrolase IA: folE.
3) 2,5-Diaminopyrimidine nucleoside triphosphate <=> 2,5-Diamino-6-(5'-triphosphoryl-3',4'-trihydroxy-2'-oxopentyl)-amino-4-oxopyrimidine (R05048, EC 3.5.4.16). Catalysed by GTP cyclohydrolase IA: folE.
4) 2,5-Diamino-6-(5'-triphosphoryl-3',4'-trihydroxy-2'-oxopentyl)-amino-4-oxopyrimidine => 7,8-Dihydroneopterin 3'-triphosphate. 7,8-Dihydroneopterin 3'-triphosphate + H2O <=> 2,5-Diamino-6-(5'-triphosphoryl-3',4'-trihydroxy-2'-oxopentyl)-amino-4-oxopyrimidine (R04639, EC 3.5.4.16). Catalysed by GTP cyclohydrolase IA: folE.
5) 7,8-Dihydroneopterin 3'-triphosphate => Dihydroneopterin phosphate. Reaction R04638. No gene is listed for this step.
6) Dihydroneopterin phosphate => 7,8-Dihydroneopterin. Reaction R04621. No gene is listed for this step.
* Alternative to steps 5-6: 7,8-Dihydroneopterin 3'-triphosphate => 7,8-Dihydroneopterin. 7,8-Dihydroneopterin 3'-triphosphate + 3 H2O <=> 7,8-Dihydroneopterin + 3 Orthophosphate (R04620, EC 3.1.3.1). Catalysed by alkaline phosphatase D: NBT05_07865, NBT05_15790.
7) 7,8-Dihydroneopterin => 6-(Hydroxymethyl)-7,8-dihydropterin. 7,8-Dihydroneopterin <=> Glycolaldehyde + 6-(Hydroxymethyl)-7,8-dihydropterin (R03504, EC 4.1.2.25). Catalysed by 7,8-dihydroneopterin aldolase/epimerase/oxygenase: folB (NBT05_05040).
8) 6-(Hydroxymethyl)-7,8-dihydropterin => 6-Hydroxymethyl-7,8-dihydropterin diphosphate. Reaction R03503. No gene is listed for this step.
9) From the product of step 7: 6-(Hydroxymethyl)-7,8-dihydropterin => Dihydropteroate. 6-(Hydroxymethyl)-7,8-dihydropterin + 4-Aminobenzoate <=> Dihydropteroate + H2O (R03066, EC 2.5.1.15). Catalysed by dihydropteroate synthase: folP (NBT05_00735).
10) From the product of step 8: 6-Hydroxymethyl-7,8-dihydropterin diphosphate => Dihydropteroate. 6-Hydroxymethyl-7,8-dihydropterin diphosphate + 4-Aminobenzoate <=> Diphosphate + Dihydropteroate (R03067, EC 2.5.1.15). Catalysed by dihydropteroate synthase: folP.
11) Dihydropteroate => Dihydrofolate. ATP + Dihydropteroate + L-Glutamate <=> ADP + Orthophosphate + Dihydrofolate (R02237, EC 6.3.2.12, 6.3.2.17). Catalysed by dihydrofolate synthase / folylpolyglutamate synthase: NBT05_07835.
12) Dihydrofolate <=> Tetrahydrofolate. Tetrahydrofolate + NAD+ <=> Dihydrofolate + NADH + H+ (R00936, EC 1.5.1.3). Catalysed by dihydrofolate reductase: NBT05_00880. Alternatively: Tetrahydrofolate + NADP+ <=> Dihydrofolate + NADPH + H+ (R00939, EC 1.5.1.3). Catalysed by dihydrofolate reductase: NBT05_00880.

Menaquinone biosynthesis, chorismate (+ polyprenyl-PP) => menaquinol (module M00116, partly present)
1) Chorismate <=> Isochorismate. Reaction R01717. No gene is listed for this step.
2) Isochorismate => 2-Succinyl-5-enolpyruvyl-6-hydroxy-3-cyclohexene-1-carboxylate. Isochorismate + 2-Oxoglutarate <=> 2-Succinyl-5-enolpyruvyl-6-hydroxy-3-cyclohexene-1-carboxylate + CO2 (R08165, EC 2.2.1.9). Catalysed by 2-succinyl-5-enolpyruvyl-6-hydroxy-3-cyclohexene-1-carboxylate synthase: menD (NBT05_11180).
3) 2-Succinyl-5-enolpyruvyl-6-hydroxy-3-cyclohexene-1-carboxylate => (1R,6R)-6-Hydroxy-2-succinylcyclohexa-2,4-diene-1-carboxylate. Reaction R08166. No gene is listed for this step.
4) (1R,6R)-6-Hydroxy-2-succinylcyclohexa-2,4-diene-1-carboxylate => 2-Succinylbenzoate. 2-Succinylbenzoate + H2O <=> (1R,6R)-6-Hydroxy-2-succinylcyclohexa-2,4-diene-1-carboxylate (R04031, EC 4.2.1.113). Catalysed by o-succinylbenzoate synthase: menC (NBT05_14770).
5) 2-Succinylbenzoate => 2-Succinylbenzoyl-CoA. ATP + 2-Succinylbenzoate + CoA <=> AMP + Diphosphate + 2-Succinylbenzoyl-CoA (R04030, EC 6.2.1.26). Catalysed by o-succinylbenzoate---CoA ligase: NBT05_14760.
6) 2-Succinylbenzoyl-CoA => 1,4-Dihydroxy-2-naphthoyl-CoA. 2-Succinylbenzoyl-CoA <=> 1,4-Dihydroxy-2-naphthoyl-CoA + H2O (R07263, EC 4.1.3.36). Catalysed by naphthoate synthase: NBT05_11200.
7) 1,4-Dihydroxy-2-naphthoyl-CoA => 1,4-Dihydroxy-2-naphthoate. 1,4-Dihydroxy-2-naphthoyl-CoA + H2O <=> 1,4-Dihydroxy-2-naphthoate + CoA (R07262, EC 3.1.2.28). Catalysed by 1,4-dihydroxy-2-naphthoyl-CoA hydrolase: NBT05_11170.
8) 1,4-Dihydroxy-2-naphthoate + all-trans-Polyprenyl diphosphate => Demethylmenaquinol. all-trans-Polyprenyl diphosphate + 1,4-Dihydroxy-2-naphthoate <=> Demethylmenaquinol + Diphosphate + CO2 (R10757, EC 2.5.1.74). Catalysed by 1,4-dihydroxy-2-naphthoate polyprenyltransferase: menA (NBT05_14775).
9) Demethylmenaquinol => Menaquinol. Demethylmenaquinol + S-Adenosyl-L-methionine <=> Menaquinol + S-Adenosyl-L-homocysteine (R09736, EC 2.1.1.163). Catalysed by demethylmenaquinone methyltransferase / 2-methoxy-6-polyprenyl-1,4-benzoquinol methylase: ubiE (NBT05_08745).

Cobalamin biosynthesis, cobyrinate a,c-diamide => cobalamin (module M00122, partly present)
1) Cob(II)yrinate a,c diamide => Adenosyl cobyrinate a,c diamide. 2 ATP + 2 Cob(II)yrinate a,c diamide + [Reduced NADPH---hemoprotein reductase] <=> 2 Triphosphate + 2 Adenosyl cobyrinate a,c diamide + [Oxidized NADPH---hemoprotein reductase] (R12184, EC 2.5.1.17). Catalysed by cob(I)alamin adenosyltransferase: NBT05_10000.
2) Adenosyl cobyrinate a,c diamide => Adenosyl cobyrinate hexaamide. Reaction R05225. No gene is listed for this step.
3) Adenosyl cobyrinate hexaamide => Adenosyl cobinamide. Reaction R07302. No gene is listed for this step.
4) Adenosyl cobinamide => Adenosyl cobinamide phosphate. Adenosyl cobinamide + ATP <=> Adenosyl cobinamide phosphate + ADP (R05221, EC 2.7.1.156). Catalysed by adenosylcobinamide kinase / adenosylcobinamide-phosphate guanylyltransferase: NBT05_17775. Alternatively: Adenosyl cobinamide + GTP <=> Adenosyl cobinamide phosphate + GDP (R06558, EC 2.7.1.156). Catalysed by adenosylcobinamide kinase / adenosylcobinamide-phosphate guanylyltransferase: NBT05_17775.
5) Adenosyl cobinamide phosphate => Adenosine-GDP-cobinamide. Adenosyl cobinamide phosphate + GTP <=> Adenosine-GDP-cobinamide + Diphosphate (R05222, EC 2.7.7.62). Catalysed by adenosylcobinamide kinase / adenosylcobinamide-phosphate guanylyltransferase: NBT05_17775.
6) New starting compound: Dimethylbenzimidazole => N1-(5-Phospho-alpha-D-ribosyl)-5,6-dimethylbenzimidazole. Nicotinate D-ribonucleotide + Dimethylbenzimidazole <=> Nicotinate + N1-(5-Phospho-alpha-D-ribosyl)-5,6-dimethylbenzimidazole + H+ (R04148, EC 2.4.2.21). Catalysed by nicotinate-nucleotide--dimethylbenzimidazole phosphoribosyltransferase: cobT (NBT05_17780).
7) N1-(5-Phospho-alpha-D-ribosyl)-5,6-dimethylbenzimidazole => alpha-Ribazole. N1-(5-Phospho-alpha-D-ribosyl)-5,6-dimethylbenzimidazole + H2O <=> alpha-Ribazole + Orthophosphate (R04594, EC 3.1.3.73). Catalysed by alpha-ribazole phosphatase: cobC (NBT05_17790).
8) Adenosine-GDP-cobinamide + alpha-Ribazole => Cobamide coenzyme. Cobamide coenzyme + GMP <=> Adenosine-GDP-cobinamide + alpha-Ribazole (R05223, EC 2.7.8.26). Catalysed by adenosylcobinamide-GDP ribazoletransferase: NBT05_17785.

Siroheme biosynthesis, glutamyl-tRNA => siroheme (module M00846, partly present)
1) L-Glutamyl-tRNA(Glu) => (S)-4-Amino-5-oxopentanoate. Reaction R04109 (hemA), as in step 2 of module M00121.
2) (S)-4-Amino-5-oxopentanoate => 5-Aminolevulinate. Reaction R02272 (hemL), as in step 3 of module M00121.
3) 5-Aminolevulinate => Porphobilinogen. Reaction R00036 (hemB), as in step 4 of module M00121.
4) Porphobilinogen => Hydroxymethylbilane. Reaction R00084 (hemC), as in step 5 of module M00121.
5) Hydroxymethylbilane => Uroporphyrinogen III. Reaction R03165 (NBT05_05860, NBT05_06020), as in step 6 of module M00121.
6) Uroporphyrinogen III => Precorrin 2. 2 S-Adenosyl-L-methionine + Uroporphyrinogen III <=> 2 S-Adenosyl-L-homocysteine + Precorrin 2 (R03194, EC 2.1.1.107). Catalysed by uroporphyrin-III C-methyltransferase: cobA (NBT05_00620).
7) Precorrin 2 => Sirohydrochlorin. Precorrin 2 + NAD+ <=> Sirohydrochlorin + NADH + H+ (R03947, EC 1.3.1.76). Catalysed by precorrin-2 dehydrogenase: NBT05_00615.
8) Sirohydrochlorin => Siroheme. Reaction R02864. No gene is listed for this step.

NAD biosynthesis, tryptophan => quinolinate => NAD (module M00912, partly present)
1) L-Tryptophan => L-Formylkynurenine. L-Tryptophan + Oxygen <=> L-Formylkynurenine (R00678, EC 1.13.11.11). Catalysed by tryptophan 2,3-dioxygenase: NBT05_06545.
2) L-Formylkynurenine => L-Kynurenine. Reaction R01959. No gene is listed for this step.
3) L-Kynurenine => 3-Hydroxy-L-kynurenine. L-Kynurenine + Oxygen + NADPH + H+ <=> 3-Hydroxy-L-kynurenine + NADP+ + H2O (R01960, EC 1.14.13.9). Catalysed by kynurenine 3-monooxygenase: NBT05_16400.
4) 3-Hydroxy-L-kynurenine => 3-Hydroxyanthranilate. 3-Hydroxy-L-kynurenine + H2O <=> 3-Hydroxyanthranilate + L-Alanine (R02668, EC 3.7.1.3). Catalysed by kynureninase: kynU (NBT05_10200).
5) 3-Hydroxyanthranilate => 2-Amino-3-carboxymuconate semialdehyde. 3-Hydroxyanthranilate + Oxygen <=> 2-Amino-3-carboxymuconate semialdehyde (R02665, EC 1.13.11.6). Catalysed by 3-hydroxyanthranilate 3,4-dioxygenase: NBT05_04070.
6) 2-Amino-3-carboxymuconate semialdehyde => Quinolinate. Quinolinate + H2O <=> 2-Amino-3-carboxymuconate semialdehyde (R04293). Non-enzymatic.
7) Quinolinate => Nicotinate D-ribonucleotide. Nicotinate D-ribonucleotide + Diphosphate + CO2 <=> Quinolinate + 5-Phospho-alpha-D-ribose 1-diphosphate (R03348, EC 2.4.2.19). Catalysed by nicotinate-nucleotide pyrophosphorylase (carboxylating): nadC (NBT05_14060).
8) Nicotinate D-ribonucleotide => Deamino-NAD+. ATP + Nicotinate D-ribonucleotide <=> Diphosphate + Deamino-NAD+ (R03005, EC 2.7.7.18). Catalysed by nicotinate-nucleotide adenylyltransferase: nadD (NBT05_05790).
9) Deamino-NAD+ => NAD+. ATP + Deamino-NAD+ + Ammonia <=> AMP + Diphosphate + NAD+ (R00189, EC 6.3.1.5). Catalysed by NAD+ synthase: nadE (NBT05_08490).

De novo pyrimidine biosynthesis, glutamine (+ PRPP) => UMP (module M00051, partly present)
1) L-Glutamine => Carbamoyl phosphate. 2 ATP + L-Glutamine + HCO3- + H2O <=> 2 ADP + Orthophosphate + L-Glutamate + Carbamoyl phosphate (R00575, EC 6.3.5.5). Catalysed by carbamoyl-phosphate synthase large subunit: NBT05_07790, carB (NBT05_17575); carbamoyl-phosphate synthase small subunit: carA (NBT05_09580).
2) Carbamoyl phosphate => N-Carbamoyl-L-aspartate. Carbamoyl phosphate + L-Aspartate <=> Orthophosphate + N-Carbamoyl-L-aspartate (R01397, EC 2.1.3.2). Catalysed by aspartate carbamoyltransferase catalytic subunit: NBT05_15070.
3) N-Carbamoyl-L-aspartate => (S)-Dihydroorotate. (S)-Dihydroorotate + H2O <=> N-Carbamoyl-L-aspartate (R01993, EC 3.5.2.3). Catalysed by dihydroorotase: NBT05_06035, NBT05_12000.
4) (S)-Dihydroorotate => Orotate. (S)-Dihydroorotate + Quinone <=> Orotate + Hydroquinone (R01868, EC 1.3.5.2). Catalysed by dihydroorotate dehydrogenase: NBT05_15980.
5) Orotate + 5-Phospho-alpha-D-ribose 1-diphosphate => Orotidine 5'-phosphate. Orotidine 5'-phosphate + Diphosphate <=> Orotate + 5-Phospho-alpha-D-ribose 1-diphosphate (R01870, EC 2.4.2.10). Catalysed by orotate phosphoribosyltransferase: pyrE (NBT05_16615).
6) Orotidine 5'-phosphate => UMP. Orotidine 5'-phosphate <=> UMP + CO2 (R00965, EC 4.1.1.23). Catalysed by orotidine-5'-phosphate decarboxylase: pyrF (NBT05_00245).

C1-unit interconversion, prokaryotes (module M00140, partly present)
1) Tetrahydrofolate => 5,10-Methylenetetrahydrofolate. 5,10-Methylenetetrahydrofolate + Glycine + H2O <=> Tetrahydrofolate + L-Serine (R00945, EC 2.1.2.1). Catalysed by glycine hydroxymethyltransferase: NBT05_13730.
2) 5,10-Methylenetetrahydrofolate <=> 5,10-Methenyltetrahydrofolate. 5,10-Methylenetetrahydrofolate + NADP+ <=> 5,10-Methenyltetrahydrofolate + NADPH (R01220, EC 1.5.1.5). Catalysed by methylenetetrahydrofolate dehydrogenase (NADP+) / methenyltetrahydrofolate cyclohydrolase: NBT05_09665.
3) 5,10-Methenyltetrahydrofolate <=> 10-Formyltetrahydrofolate. 5,10-Methenyltetrahydrofolate + H2O <=> 10-Formyltetrahydrofolate + H+ (R01655, EC 3.5.4.9). Catalysed by methylenetetrahydrofolate dehydrogenase (NADP+) / methenyltetrahydrofolate cyclohydrolase: NBT05_09665.
4) 10-Formyltetrahydrofolate => Tetrahydrofolate. Reaction R00943. No gene is listed for this step.

Further reactions
* Thiamin monophosphate => Thiamin diphosphate. ATP + Thiamin monophosphate <=> ADP + Thiamin diphosphate (R00617, EC 2.7.4.16). Catalysed by thiamine-monophosphate kinase: thiL (NBT05_04860).
* 2-Methoxy-6-all-trans-polyprenyl-1,4-benzoquinol => 5-Methoxy-2-methyl-3-(all-trans-polyprenyl)benzene-1,4-diol. S-Adenosyl-L-methionine + 2-Methoxy-6-all-trans-polyprenyl-1,4-benzoquinol <=> S-Adenosyl-L-homocysteine + 5-Methoxy-2-methyl-3-(all-trans-polyprenyl)benzene-1,4-diol (R09737, EC 2.1.1.201). Catalysed by demethylmenaquinone methyltransferase / 2-methoxy-6-polyprenyl-1,4-benzoquinol methylase: ubiE.
* Coproporphyrin III => Fe-coproporphyrin III. Fe-coproporphyrin III + 2 H+ <=> Coproporphyrin III + Fe2+ (R11329, EC 4.99.1.9). Catalysed by protoporphyrin/coproporphyrin ferrochelatase: hemH.
* D-Fructose 6-phosphate => D-Mannose 6-phosphate. D-Mannose 6-phosphate <=> D-Fructose 6-phosphate (R00772, EC 5.3.1.8). Catalysed by mannose-6-phosphate isomerase: NBT05_01280.
* UDP-glucose => UDP-glucuronate. UDP-glucose + H2O + 2 NAD+ <=> UDP-glucuronate + 2 NADH + 2 H+ (R00286, EC 1.1.1.22). Catalysed by UDPglucose 6-dehydrogenase: NBT05_05295.
* 2-Oxo-3-hydroxy-4-phosphobutanoate <=> O-Phospho-4-hydroxy-L-threonine. O-Phospho-4-hydroxy-L-threonine + 2-Oxoglutarate <=> 2-Oxo-3-hydroxy-4-phosphobutanoate + L-Glutamate (R05085, EC 2.6.1.52). Catalysed by phosphoserine aminotransferase: serC (NBT05_12100).
* 3-Amino-2-oxopropyl phosphate => Pyridoxine phosphate. 3-Amino-2-oxopropyl phosphate + 1-Deoxy-D-xylulose 5-phosphate <=> Pyridoxine phosphate + Orthophosphate + 2 H2O (R05838, EC 2.6.99.2). Catalysed by pyridoxine 5-phosphate synthase: NBT05_01580.
* Pyridoxine phosphate => Pyridoxal phosphate. Pyridoxine phosphate + Oxygen <=> Hydrogen peroxide + Pyridoxal phosphate (R00278, EC 1.4.3.5). Catalysed by pyridoxamine 5'-phosphate oxidase: NBT05_10150, pdxH (NBT05_15055).
* GTP => (8S)-3',8-Cyclo-7,8-dihydroguanosine 5'-triphosphate. GTP + S-Adenosyl-L-methionine + Reduced acceptor <=> (8S)-3',8-Cyclo-7,8-dihydroguanosine 5'-triphosphate + 5'-Deoxyadenosine + L-Methionine + Acceptor (R09394, EC 4.1.99.22). Catalysed by GTP 3',8-cyclase: moaA (NBT05_09760).
* Precursor Z => Molybdopterin. Precursor Z + 2 Thiocarboxy-[sulfur-carrier protein] <=> Molybdopterin + 2 Sulfur-carrier protein (R09395, EC 2.8.1.12). Catalysed by molybdopterin synthase catalytic subunit: NBT05_09750.
* Adenylated molybdopterin => Molybdoenzyme molybdenum cofactor. Adenylated molybdopterin + Molybdate <=> Molybdoenzyme molybdenum cofactor + AMP + H2O (R09735, EC 2.10.1.1). Catalysed by molybdopterin molybdotransferase: NBT05_09725.
* 8-Amino-7-(carboxyamino)nonanoate => Dethiobiotin. 8-Amino-7-(carboxyamino)nonanoate + ATP <=> Dethiobiotin + ADP + Orthophosphate (R12934, EC 6.3.3.3). Catalysed by dethiobiotin synthetase: bioD.
* Chorismate => 4-Amino-4-deoxychorismate. Chorismate + L-Glutamine <=> 4-Amino-4-deoxychorismate + L-Glutamate (R01716, EC 2.6.1.85). Catalysed by para-aminobenzoate synthetase component I: pabB (NBT05_13805).
* Heme => Heme O. Heme + H2O + trans,trans-Farnesyl diphosphate <=> Heme O + Diphosphate (R07411, EC 2.5.1.141). Catalysed by heme o synthase: cyoE (NBT05_01710).
* Heme O => Heme A. Heme O + H2O + 2 Acceptor <=> Heme A + 2 Reduced acceptor (R07412, EC 1.17.99.9). Catalysed by heme a synthase: NBT05_16260.
* GTP => 7,8-Dihydroneopterin 3'-triphosphate. GTP + H2O <=> 7,8-Dihydroneopterin 3'-triphosphate + Formate (R00424, EC 3.5.4.16). Catalysed by GTP cyclohydrolase IA: folE.
* 7,8-Dihydroneopterin 3'-triphosphate => 6-Pyruvoyltetrahydropterin. 7,8-Dihydroneopterin 3'-triphosphate <=> 6-Pyruvoyltetrahydropterin + Triphosphate (R04286, EC 4.2.3.12). Catalysed by 6-pyruvoyltetrahydropterin/6-carboxytetrahydropterin synthase: NBT05_04495, NBT05_12800.
* NAD+ => NADP+. ATP + NAD+ <=> ADP + NADP+ (R00104, EC 2.7.1.23). Catalysed by NAD+ kinase: NBT05_01590.
* Dihydrofolate <=> Folate. Dihydrofolate + NAD+ <=> Folate + NADH + H+ (R02235, EC 1.5.1.3). Catalysed by dihydrofolate reductase: NBT05_00880.
* Folate => Tetrahydrofolate. Tetrahydrofolate + 2 NAD+ <=> Folate + 2 NADH + 2 H+ (R00937, EC 1.5.1.3). Catalysed by dihydrofolate reductase: NBT05_00880.
* Tetrahydrofolate <=> THF-L-glutamate. ATP + Tetrahydrofolate + L-Glutamate <=> ADP + Orthophosphate + THF-L-glutamate (R00942, EC 6.3.2.17). Catalysed by dihydrofolate synthase / folylpolyglutamate synthase: NBT05_07835.
* Folate => Tetrahydrofolate. Tetrahydrofolate + 2 NADP+ <=> Folate + 2 NADPH + 2 H+ (R00940, EC 1.5.1.3). Catalysed by dihydrofolate reductase: NBT05_00880.
* Dihydrofolate <=> Folate. Dihydrofolate + NADP+ <=> Folate + NADPH + H+ (R02236, EC 1.5.1.3). Catalysed by dihydrofolate reductase: NBT05_00880.
* Enzyme N6-(dihydrolipoyl)lysine <=> Enzyme N6-(lipoyl)lysine. Enzyme N6-(dihydrolipoyl)lysine + NAD+ <=> Enzyme N6-(lipoyl)lysine + NADH + H+ (R07618, EC 1.8.1.4). Catalysed by dihydrolipoyl dehydrogenase: lpdA (NBT05_13620), lpdA (NBT05_13775).
* L-Methionine => S-Adenosyl-L-methionine. Orthophosphate + Diphosphate + S-Adenosyl-L-methionine <=> ATP + L-Methionine + H2O (R00177, EC 2.5.1.6). Catalysed by S-adenosylmethionine synthetase: metK (NBT05_00695).
* Cob(I)alamin => Cobamide coenzyme. ATP + Cob(I)alamin <=> Triphosphate + Cobamide coenzyme (R01492, EC 2.5.1.17). Catalysed by cob(I)alamin adenosyltransferase: NBT05_10000.
* 3-(4-Hydroxyphenyl)pyruvate => Homogentisate. 3-(4-Hydroxyphenyl)pyruvate + Oxygen <=> Homogentisate + CO2 (R02521, EC 1.13.11.27). Catalysed by 4-hydroxyphenylpyruvate dioxygenase: hppD (NBT05_06555).
* L-Cysteine => [Enzyme]-S-sulfanylcysteine. [Enzyme]-cysteine + L-Cysteine <=> [Enzyme]-S-sulfanylcysteine + L-Alanine (R07460, EC 2.8.1.7). Catalysed by cysteine desulfurase: NBT05_11275.
* 7,8-Dihydrobiopterin => Tetrahydrobiopterin. Tetrahydrobiopterin + NADP+ <=> 7,8-Dihydrobiopterin + NADPH + H+ (R11765, EC 1.5.1.3). Catalysed by dihydrofolate reductase: NBT05_00880.
* THF-polyglutamate <=> THF-polyglutamate. ATP + THF-polyglutamate(n) + L-Glutamate <=> ADP + Orthophosphate + THF-polyglutamate(n+1) (R04241, EC 6.3.2.17). Catalysed by dihydrofolate synthase / folylpolyglutamate synthase: NBT05_07835.

Modules complete in this genome
* Adenine ribonucleotide biosynthesis, IMP => ADP,ATP (M00049)
* Pyrimidine ribonucleotide biosynthesis, UMP => UDP/UTP,CDP/CTP (M00052)
* Pantothenate biosynthesis, valine/L-aspartate => pantothenate (M00119)
* Coenzyme A biosynthesis, pantothenate => CoA (M00120)
* Heme biosynthesis, plants and bacteria, glutamate => heme (M00121)
* Biotin biosynthesis, pimeloyl-ACP/CoA => biotin (M00123)
* Lipoic acid biosynthesis, plants and bacteria, octanoyl-ACP => dihydrolipoyl-E2/H (M00881)
